One subsystem of P3_B3 (Mvgnu/glyclact), a genome-scale metabolic model of an organism or community that the file does not name: 8 reactions and 2 genes.
The model file names no subsystems; reactions are grouped by the subsystem or pathway that their identifiers have in BiGG, VMH, KEGG or MetaCyc, so a group may be only a fragment of its pathway.

- H2O + Nicotinamide adenine dinucleotide - reduced => (R)-NADHX in the cytosol. NADH hydratase, encoded by KONNABIK_02173 (can also be spontaneous).
- Adenosine 5'-(3-{5-[(2S)-5-carbamoyl-2-hydroxy-3,4-dihydropyridin-1-yl]-5-deoxy-?-D-ribofuranosyl} dihydrogen diphosphate) <=> (R)-NADHX in the cytosol. NADHX epimerase, encoded by KONNABIK_01329.
- H2O + Nicotinamide adenine dinucleotide - reduced => Adenosine 5'-(3-{5-[(2S)-5-carbamoyl-2-hydroxy-3,4-dihydropyridin-1-yl]-5-deoxy-?-D-ribofuranosyl} dihydrogen diphosphate) in the cytosol. NADH hydratase, encoded by KONNABIK_02173 (can also be spontaneous).
- ADP + Adenosine 5'-(3-{5-[(2S)-5-carbamoyl-2-hydroxy-3,4-dihydropyridin-1-yl]-5-deoxy-?-D-ribofuranosyl} dihydrogen diphosphate) => AMP + H+ + Nicotinamide adenine dinucleotide - reduced + Phosphate in the cytosol. NADHX dehydratase, encoded by KONNABIK_01329.
- H2O + Nicotinamide adenine dinucleotide phosphate - reduced => (R)-NADPHX in the cytosol. NADPH hydratase, encoded by KONNABIK_02173 (can also be spontaneous).
- (R)-NADPHX <=> (S)-NADPHX in the cytosol. NADPHX epimerase, encoded by KONNABIK_01329.
- ADP + (S)-NADPHX => AMP + H+ + Nicotinamide adenine dinucleotide phosphate - reduced + Phosphate in the cytosol. NADPHX dehydratase, encoded by KONNABIK_01329.
- H2O + Nicotinamide adenine dinucleotide phosphate - reduced => (S)-NADPHX in the cytosol. NADPH hydratase, encoded by KONNABIK_02173 (can also be spontaneous).

Subsystem: Metabolite Repair